Tricarboxylic acid cycle and glyoxylate/dicarboxylate metabolism in Homo sapiens
Subsystem of blankName (saracardoso/Metabolic_Models), a genome-scale metabolic model of Homo sapiens. It holds 47 reactions and 53 genes.

- H+ + oxalosuccinate -> AKG + CO2 in the cytosol. MAR04111 (EC 1.1.1.42), encoded by IDH1 or IDH2. PMID 16489927, 9866202.
- H+ + oxalosuccinate -> AKG + CO2 in the mitochondria. MAR04112 (EC 1.1.1.42), encoded by IDH1 or IDH2. PMID 16489927, 9866202.
- AKG + H+ + thiamin-PP -> 3-carboxy-1-hydroxypropyl-ThPP + CO2 in the mitochondria. MAR04209 (EC 1.2.4.2), encoded by OGDH or DHTKD1 or OGDHL. PMID 10676873, 3207422.
- 3-carboxy-1-hydroxypropyl-ThPP + lipoamide -> S-succinyldihydrolipoamide + thiamin-PP in the mitochondria. MAR06413 (EC 1.2.4.2), encoded by OGDH or DHTKD1 or OGDHL. PMID 10676873.
- CoA + S-succinyldihydrolipoamide <-> dihydrolipoamide + succinyl-CoA in the mitochondria. MAR06414 (EC 2.3.1.61), encoded by DLST. PMID 8076640, 9620315.
- acetoacetate + succinyl-CoA -> acetoacetyl-CoA + succinate in the mitochondria. MAR03787 (EC 2.8.3.5), encoded by OXCT1 or OXCT2. PMID 8751852. Closed in the default model.
- CoA + GTP + succinate <-> GDP + Pi + succinyl-CoA in the mitochondria. MAR04147 (EC 6.2.1.4), encoded by (SUCLG1 and SUCLG2) or (SUCLA2 and SUCLG1). PMID 2943604, 3422742, 3956747, 9765291.
- ADP + Pi + succinyl-CoA <-> ATP + CoA + succinate in the mitochondria. MAR04152 (EC 6.2.1.5), encoded by (SUCLG1 and SUCLG2) or (SUCLA2 and SUCLG1). PMID 2943604, 3956747, 9765291.
- fumarate + ubiquinol <-> succinate + ubiquinone in the mitochondria. MAR04652 (EC 1.3.5.1), encoded by SDHA and SDHB and SDHC and SDHD. PMID 2843227.
- FADH2 + fumarate <-> FAD + succinate in the mitochondria. MAR08743 (EC 1.3.5.1), encoded by SDHA and SDHB and SDHC and SDHD.
- AKG + CoA + NAD+ -> CO2 + NADH + succinyl-CoA in the mitochondria. MAR05297 (EC 1.2.4.2), encoded by DLD and OGDH and DLST. PMID 18004749, 18206986, 3207422.
- AKG + H+ + lipoamide -> CO2 + S-succinyldihydrolipoamide in the mitochondria. MAR06411 (EC 1.2.4.2), encoded by OGDH or DHTKD1 or OGDHL. PMID 10676873.
- H+ + oxalosuccinate -> AKG + CO2 in the peroxisome. MAR04113 (EC 1.1.1.42), encoded by IDH1 or IDH2. PMID 16489927, 9866202.
- ATP + citrate + CoA -> acetyl-CoA + ADP + OAA + Pi in the cytosol. MAR04149 (EC 2.3.3.8), encoded by ACLY. PMID 1371749, 7417478.
- H+ + NADH + OAA <-> malate + NAD+ in the cytosol. MAR04139 (EC 1.1.1.37), encoded by MDH1 or MDH1B. PMID 6625603, 7305925.
- fumarate + H2O <-> malate in the cytosol. MAR04408 (EC 4.2.1.2), encoded by FH. PMID 7287666.
- fumarate + H2O <-> malate in the mitochondria. MAR04410 (EC 4.2.1.2), encoded by FH. PMID 7287666.
- H+ + NADH + OAA <-> malate + NAD+ in the mitochondria. MAR04141 (EC 1.1.1.37), encoded by MDH2. PMID 6625603, 7305925.
- citrate -> isocitrate in the cytosol. MAR04454 (EC 4.2.1.3), encoded by ACO1 or IREB2. PMID 15263083, 16511074. Closed in the default model.
- isocitrate + NADP+ -> AKG + CO2 + NADPH in the cytosol. MAR00710 (EC 1.1.1.42), encoded by IDH1 or IDH2. PMID 10521434, 15173171.
- H+ + NADPH + oxalosuccinate <-> isocitrate + NADP+ in the cytosol. MAR04585 (EC 1.1.1.42), encoded by IDH1 or IDH2. PMID 10521434, 16489927, 9866202.
- cis-aconitate + H2O -> citrate in the mitochondria. MAR04458 (EC 4.2.1.3), encoded by ACO2 or ACO1. PMID 15263083, 16511074. Closed in the default model.
- citrate + CoA + H+ <-> acetyl-CoA + H2O + OAA in the mitochondria. MAR04145 (EC 2.3.3.1, 2.3.3.3), encoded by CS. PMID 12549038.
- citrate -> isocitrate in the mitochondria. MAR04456 (EC 4.2.1.3), encoded by ACO2 or ACO1. PMID 15263083, 16511074. Closed in the default model.
- isocitrate + NAD+ -> AKG + CO2 + NADH in the mitochondria. MAR03957 (EC 1.1.1.41), encoded by IDH3G or IDH3B or IDH3A.
- isocitrate + NADP+ -> AKG + CO2 + NADPH in the mitochondria. MAR03958 (EC 1.1.1.42), encoded by IDH1 or IDH2.
- H+ + NADPH + oxalosuccinate <-> isocitrate + NADP+ in the mitochondria. MAR04586 (EC 1.1.1.42), encoded by IDH1 or IDH2. PMID 10521434, 16489927, 9866202.
- H+ + NADH + oxalosuccinate <-> isocitrate + NAD+ in the mitochondria. MAR04588 (EC 1.1.1.42), encoded by IDH1 or IDH2. PMID 10521434, 16489927, 18484410, 9866202.
- citrate -> acetate + OAA in the mitochondria. MAR05294 (EC 4.1.-.-), encoded by CLYBL. PMID 11741334.
- H+ + hydroxypyruvate + NADPH -> glycerate + NADP+ in the cytosol. MAR04465 (EC 1.1.1.79, 1.1.1.81), encoded by GRHPR. PMID 2689175, 4835376, 8120891, 9463747.
- ATP + glycerate -> 2-phospho-D-glycerate + ADP + H+ in the cytosol. MAR08781, no gene assigned. Closed in the default model.
- H+ + NADPH + oxalosuccinate <-> isocitrate + NADP+ in the peroxisome. MAR04587 (EC 1.1.1.42), encoded by IDH1 or IDH2. PMID 10521434, 16489927, 9866202.
- cis-aconitate + H2O -> isocitrate in the mitochondria. MAR04589 (EC 4.2.1.3), encoded by ACO2 or ACO1. PMID 15263083, 16511074. Closed in the default model.
- glycolate + O2 -> glyoxalate + H2O2 in the peroxisome. MAR07706 (EC 1.1.3.15), encoded by HAO1 or HAO2. Closed in the default model.
- glyoxalate + H2O + O2 -> H+ + H2O2 + oxalate in the peroxisome. MAR07704 (EC 1.1.3.15), encoded by HAO1 or HAO2. Closed in the default model.
- ATP + D-xylulose -> ADP + D-xylulose-1-phosphate + H+ in the cytosol. MAR08772 (EC 2.7.1.3), encoded by KHK.
- D-xylulose-1-phosphate <-> DHAP + glycolaldehyde in the cytosol. MAR08773 (EC 4.1.2.13), encoded by ALDOC or ALDOB or ALDOA or LOC112694756.
- glycolaldehyde + H2O + NAD+ -> glycolate + 2 H+ + NADH in the cytosol. MAR08775 (EC 1.2.1.4, 1.2.1.5), encoded by ALDH3B1 or ALDH3A2 or ALDH3A1 or ALDH3B2 or ALDH9A1 or ALDH7A1 or ALDH1A3.
- H+ + hydroxypyruvate -> CO2 + glycolaldehyde in the cytosol. MAR08774, no gene assigned. Closed in the default model.
- H+ + hydroxypyruvate -> CO2 + glycolaldehyde in the mitochondria. MAR08777, no gene assigned. Closed in the default model.
- glycolaldehyde + H2O + NAD+ -> glycolate + 2 H+ + NADH in the mitochondria. MAR08778 (EC 1.2.1.3), encoded by ALDH3A2 or ALDH2 or ALDH1B1 or ALDH9A1 or ALDH7A1. Closed in the default model.
- glyoxalate + H+ + NADPH -> glycolate + NADP+ in the mitochondria. MAR08779, encoded by GRHPR.
- glyoxalate + H2O + NAD+ -> 2 H+ + NADH + oxalate in the cytosol. MAR08780 (EC 1.1.1.27), encoded by LDHB or UEVLD or LDHC or LDHAL6A or LDHD or LDHAL6B.
- H+ + hydroxypyruvate + NADH -> glycerate + NAD+ in the cytosol. MAR08782 (EC 1.1.1.79, 1.1.1.81), encoded by GRHPR.
- 3 H+ + 2 hydroxypyruvate + NADH -> NAD+ + 2 (S)-Glycerate in the cytosol. Hydroxypyruvate Reductase (NADH) (EC 1.1.1.27), encoded by (LDHB and LDHA) or LDHB or LDHA or LDHC or LDHAL6A or LDHD or LDHAL6B. PMID 14635115, 5635456.
- NAD+ + malate -> H+ + NADH + OAA in the peroxisome. Malate Dehydrogenase, Peroxisomal, no gene assigned. PMID 17173541. Closed in the default model.
- citrate -> acetate + OAA in the cytosol. Citrate Lyase (EC 4.1.3.6), encoded by CLYBL. PMID 11741334.